Cardiolipin Biosynthesis CL(14:1(11Z)/16:1(9Z)/16:1(9Z)/24:0) (SMP0009321, PW010179)

Organism: Saccharomyces cerevisiae
Category: Metabolic

Description
The biosynthesis of cardiolipin (CL) begins in the endoplasmic reticulum. Glycerone phosphate interacts with an NADPH resulting in the release of NADP and glycerol 3-phosphate. Glycerol 3-phosphate reacts with glycerol-3-phosphate O-acyltransferase resulting in the release of 1-acyl-sn-glycerol 3-phosphate (lysophosphatidic acid or LysoPA). The resulting compound reacts with an acyl-CoA via lysophosphatidate acyltransferase, resulting in the release of a phosphatidic acid (PA or 1,2-diacyl-sn-glycerol 3-phosphate). Phosphatidic acid is transported to the mitochondrial outer membrane. Once in, it gets transported into the mitochondrial inner membrane. The phosphatidic acid reacts with cytidine triphosphate through a phosphatidate cytidyltransferase resulting in the release of a CDP-diacylglycerol (CDP-DG). The resulting compound reacts with a glycerol 3-phosphate through a CDP-diacylglycerol-glycerol-3-phosphate 3-phosphatidyltransferase resulting in the release of cytidine monophosphate and phosphatidylglycerophosphate (PGP). PGP reacts with phosphatidylglycerophosphatase GEP4 resulting in the release of phosphatidylglycerol (PG). PG reacts with a CDP-DG through a cardiolipin synthase resulting in the release of CL and cytidine monophosphate. Cardiolipin remodelling begins with the removal of an acyl chain to form 1-monolysocardiolipin (1-MLCL) via the lipase Cld1p. This is followed by the enzyme Taz1p transferring an acyl chain from a phospholipid (e.g. phosphatidylcholine) to reform cardiolipin.

Reactions and transport
1. Hydrogen Ion + Glycerone phosphate + NADPH => NADP + Glycerol 3-phosphate
2. (2E)-Hexadecenoyl-CoA + Glycerol 3-phosphate => Coenzyme A + 1-palmitoylglycerol 3-phosphate; catalyst: Glycerol-3-phosphate O-acyltransferase (GPT2, SCT1)
3. Palmityl-CoA + 1-palmitoylglycerol 3-phosphate => Coenzyme A + PA(14:1(11Z)/16:1(9Z)); catalyst: oleoyl-CoA: lysophosphatidate acyltransferase (LOA1, ALE1, TGL4, SLC1, TGL5)
4. Transport: PA(14:1(11Z)/16:1(9Z)) [Mitochondrial Outer Membrane] => PA(14:1(11Z)/16:1(9Z)) [Inner Membrane]; transporter: Ups1/Mdm35p heterodimer (UPS1, MDM35)
5. Transport: PA(14:1(11Z)/16:1(9Z)) [Endoplasmic Reticulum] => PA(14:1(11Z)/16:1(9Z)) [Mitochondrial Outer Membrane]; transporter: ERMES COMPLEX (MMM1, MDM12, MDM10, MDM34)
6. Cytidine triphosphate + Hydrogen Ion + PA(14:1(11Z)/16:1(9Z)) => CDP-DG(14:1(11Z)/16:1(9Z)) + Pyrophosphate; catalyst: Phosphatidate cytidylyltransferase (CDS1, TAM41); EC 2.7.7.41
7. CDP-DG(14:1(11Z)/16:1(9Z)) + Glycerol 3-phosphate => Cytidine monophosphate + Hydrogen Ion + PGP(14:1(11Z)/16:1(9Z)); catalyst: CDP-diacylglycerol--glycerol-3-phosphate 3-phosphatidyltransferase (PGS1); EC 2.7.8.5
8. Water + PGP(14:1(11Z)/16:1(9Z)) => PG(14:1(11Z)/16:1(9Z)) + Phosphate; catalyst: Phosphatidylglycerophosphatase GEP4, mitochondrial (GEP4); EC 3.1.3.27
9. PG(14:1(11Z)/16:1(9Z)) + CDP-DG(16:1(9Z)/24:0) => Cytidine monophosphate + Hydrogen Ion + CL(14:1(11Z)/16:1(9Z)/16:1(9Z)/24:0); catalyst: Cardiolipin synthase (CMP-forming) (CRD1); EC 2.7.8.41
10. CL(14:1(11Z)/16:1(9Z)/16:1(9Z)/24:0) => CL(14:1(11Z)/16:1(9Z)/16:1(9Z)/24:0) (the change is not specified)
11. CL(14:1(11Z)/16:1(9Z)/16:1(9Z)/24:0) => 1-MLCL(0:0/16:0/16:0/16:0); catalyst: lipase Cldp1 (CENPK1137D_3078)
12. 1-MLCL(0:0/16:0/16:0/16:0) => 2-MLCL(16:0/16:0/16:0/0:0)
13. 2-MLCL(16:0/16:0/16:0/0:0) => 2-MLCL(16:0/16:0/16:0/0:0) (the change is not specified)
14. 2-MLCL(16:0/16:0/16:0/0:0) => CL(14:1(11Z)/16:1(9Z)/16:1(9Z)/24:0); catalyst: transacylase Taz1p (CENPK1137D_1833)

Proteins
Glycerol-3-phosphate O-acyltransferase 2 (GPT2, P36148); Glycerol-3-phosphate O-acyltransferase 1 (SCT1, P32784); acyl-CoA:lyso-phospholipid acyltransferase (ALE1, Q08548); Probable 1-acyl-sn-glycerol-3-phosphate acyltransferase (SLC1, P33333); Lipase 4 (TGL4, P36165); Lysophosphatidic acid:oleoyl-CoA acyltransferase 1 (LOA1, Q06508); Lipase 5 (TGL5, Q12043); CDP-diacylglycerol--glycerol-3-phosphate 3-phosphatidyltransferase (PGS1, P25578); Phosphatidate cytidylyltransferase, mitochondrial (TAM41, P53230); Phosphatidylglycerophosphatase GEP4, mitochondrial (GEP4, P38812); Protein UPS1, mitochondrial (UPS1, Q05776); Mitochondrial distribution and morphology protein 34 (MDM34, P53083); Phosphatidate cytidylyltransferase (CDS1, P38221); Mitochondrial distribution and morphology protein 35 (MDM35, O60200); Maintenance of mitochondrial morphology protein 1 (MMM1, P41800); Mitochondrial distribution and morphology protein 10 (MDM10, P18409); Mitochondrial distribution and morphology protein 12 (MDM12, Q92328); Cardiolipin synthase (CMP-forming) (CRD1, Q07560); lipase Cldp1 (CENPK1137D_3078, N1P9W4); transacylase Taz1p (CENPK1137D_1833, N1NWI7)

Metabolites
(2E)-Hexadecenoyl-CoA; 1-MLCL(0:0/16:0/16:0/16:0); 1-palmitoylglycerol 3-phosphate; 2-MLCL(16:0/16:0/16:0/0:0); CDP-DG(14:1(11Z)/16:1(9Z)); CDP-DG(16:1(9Z)/24:0); CL(14:1(11Z)/16:1(9Z)/16:1(9Z)/24:0); Coenzyme A; Cytidine monophosphate; Cytidine triphosphate; Glycerol 3-phosphate; Glycerone phosphate; Hydrogen Ion; NADP; NADPH; PA(14:1(11Z)/16:1(9Z)); PG(14:1(11Z)/16:1(9Z)); PGP(14:1(11Z)/16:1(9Z)); Palmityl-CoA; Phosphate; Pyrophosphate; Water